Cysteine and methionine metabolism in Gardnerella pickettii JCP7719
Subsystem of 1261061.4 (emmamglass/Gardnerella_Pangenome), a genome-scale metabolic model of Gardnerella pickettii JCP7719. It holds 15 reactions and 17 genes.
The model file names no subsystems; reactions are grouped by the subsystem or pathway that their identifiers have in BiGG, VMH, KEGG or MetaCyc, so a group may be only a fragment of its pathway.
Identifiers like mpl:Mpal_1220 are KEGG genes, often of other species, which seem to stand in for this genome's matching genes.

1. Serine Acetyltransferase, EC 2.3.1.30
   Acetyl-CoA + L-Serine <-> O-Acetyl-L-serine + CoA  (cytosol)
   Genes: mpl:Mpal_1220 or gvh:HMPREF9231_0552

2. Cysteine Synthase, EC 2.5.1.47, 2.5.1.65
   H2S + O-Acetyl-L-serine -> Acetate + L-Cysteine  (cytosol)
   Genes: pfla:Pflav_073950 or gva:HMPREF0424_0549

3. CGT, EC 2.6.1.1, 2.6.1.3
   L-Glutamate + Mercaptopyruvate <-> 2-Oxoglutarate + L-Cysteine  (cytosol)
   Genes: gvg:HMPREF0421_20325

4. L-Cysteate:2-oxoglutarate aminotransferase, EC 2.6.1.1
   L-Cysteate + 2-Oxoglutarate <-> 3-Sulfopyruvate + L-Glutamate  (cytosol)
   Genes: gvg:HMPREF0421_20325

5. 3-Sulfino-L-Alanine:2-Oxoglutarate Aminotransferase, EC 2.6.1.1
   3-Sulfinoalanine + 2-Oxoglutarate <-> 3-Sulfinopyruvate + L-Glutamate  (cytosol)
   Genes: gvg:HMPREF0421_20325

6. 5'-methylthioadenosine nucleosidase, EC 3.2.2.16, 3.2.2.9
   5-Methylthioadenosine + H2O <-> 5-Methylthio-D-ribose + Adenine  (cytosol)
   Genes: gvg:HMPREF0421_20379 or gvh:HMPREF9231_1204

7. S-Adenosyl-L-homocysteine homocysteinylribohydrolase, EC 3.2.2.9
   H2O + S-Adenosyl-homocysteine <-> S-Ribosylhomocysteine + Adenine  (cytosol)
   Genes: gvg:HMPREF0421_20379 or gvh:HMPREF9231_1204

8. S-(5-deoxy-D-ribos-5-yl)-L-homocysteine homocysteine-lyase[(4S)-4,5-dihydroxypentan-2,3-dione-forming], EC 4.4.1.21
   S-Ribosylhomocysteine -> N-(3-Oxododecanoyl)homoserine lactone + Homocysteine  (cytosol)
   Genes: gvg:HMPREF0421_20913

9. ADENOSYLHOMOCYSTEINASE-RXN, EC 3.3.1.1
   S-Adenosyl-homocysteine + H2O <-> Homocysteine + Adenosine  (cytosol)
   Genes: gvh:HMPREF9231_1173

10. 5-Methyltetrahydropteroyltriglutamate---Homocysteine S-Methyltransferase, EC 2.1.1.14
   5-Methyltetrahydropteroyltri-L-glutamate + Homocysteine -> L-Methionine + Tetrahydropteroyltri-L-glutamate  (cytosol)
   Genes: gvh:HMPREF9231_0819

11. 5-Methyltetrahydrofolate:L-homocysteine S-methyltransferase, EC 2.1.1.13
   5-Methyltetrahydrofolate + Homocysteine <-> L-Methionine + Tetrahydrofolate  (cytosol)
   Genes: daa:AKL17_2636

12. Methionine Adenosyltransferase, EC 2.5.1.6
   H2O + ATP + L-Methionine -> S-Adenosyl-L-methionine + Phosphate + PPi + H+  (cytosol)
   Genes: geq:CG018_04705 or gvh:HMPREF9231_0802

13. DNA (cytosine-5-)-methyltransferase, EC 2.1.1.37
   DNA cytosine + S-Adenosyl-L-methionine <-> DNA 5-methylcytosine + S-Adenosyl-homocysteine + H+  (cytosol)
   Genes: plh:VT85_23895

14. 3-Mercaptolactate:NAD+ oxidoreductase, EC 1.1.1.27
   3-Mercaptolactate + NAD <-> Mercaptopyruvate + NADH + H+  (cytosol)
   Genes: gva:HMPREF0424_0663 or gvg:HMPREF0421_20527

15. L-Serine hydro-lyase (deaminating), EC 4.3.1.17
   L-Serine <-> Dehydroalanine + H2O  (cytosol)
   Genes: gvg:HMPREF0421_20456

Genes: gvh:HMPREF9231_1173, gvh:HMPREF9231_0819, daa:AKL17_2636, mpl:Mpal_1220, gvh:HMPREF9231_0552, geq:CG018_04705, gvh:HMPREF9231_0802, gvg:HMPREF0421_20379, gvh:HMPREF9231_1204, gva:HMPREF0424_0663, gvg:HMPREF0421_20527, pfla:Pflav_073950, gva:HMPREF0424_0549, gvg:HMPREF0421_20913, plh:VT85_23895, gvg:HMPREF0421_20325, gvg:HMPREF0421_20456